AGORA2 Thermus scotoductus DSM 8553: Nucleotide interconversion
Organism: Thermus scotoductus DSM 8553
48 reactions and 25 genes.

1. Adenylate Kinase, EC 2.7.4.3
   AMP + ATP ⇌ 2 ADP  (cytosol)
   Genes: F604_RS0103745

2. adenylate kinase (Inorganic triphosphate), EC 2.7.4.3
   AMP + triphosphate(5-) ⇌ ADP + Diphosphate  (cytosol)
   Genes: F604_RS0103745

3. Adenylate Cyclase, EC 4.6.1.1
   ATP → 3,5-cyclic AMP(1-) + Diphosphate  (cytosol)
   Genes: F604_RS0100535 or F604_RS0100535

4. ADPribose Diphosphatase, EC 3.6.1.13
   ADPribose + H2O → AMP + 2 H+ + alpha-D-Ribose 5-phosphate  (cytosol)
   Genes: F604_RS0100495 or F604_RS0104180

5. Adenylosuccinate Synthase, EC 6.3.4.4
   L-aspartate + GTP + IMP → N6-(1,2-Dicarboxyethyl)-AMP + GDP + 2 H+ + phosphate  (cytosol)
   Genes: F604_RS0105295

6. 3, 5-Bisphosphate Nucleotidase, EC 3.1.3.7, 3.1.3.97
   H2O + adenosine 3,5-bismonophosphate(4-) → AMP + phosphate  (cytosol)

7. ATPcytidine 5-Phosphotransferase, EC 2.7.1.213, 2.7.1.48
   ATP + Cytidine → ADP + CMP + H+  (cytosol)
   Genes: F604_RS0102695 or udk

8. cytidine kinase (GTP), EC 2.7.1.213, 2.7.1.48
   Cytidine + GTP → CMP + GDP + H+  (cytosol)
   Genes: F604_RS0102695 or udk

9. Cytidylate Kinase (CMP), EC 2.7.4.14, 2.7.4.25
   ATP + CMP ⇌ ADP + CDP  (cytosol)
   Genes: cmk

10. Nucleoside-Diphosphate Kinase (ATP:CDP), EC 2.7.4.6
   ATP + CDP ⇌ ADP + CTP  (cytosol)
   Genes: ndk

11. dCTP deaminase, EC 3.5.4.13
   CTP + H2O + H+ → Ammonium + UTP  (cytosol)
   Genes: dcd

12. CTP Synthase (NH3), EC 6.3.4.2
   ATP + Ammonium + UTP → ADP + CTP + 2 H+ + phosphate  (cytosol)
   Genes: F604_RS0105880

13. UTPcytidine 5-phosphotransferase, EC 2.7.1.48
   Cytidine + UTP → CMP + H+ + UDP  (cytosol)
   Genes: udk or F604_RS0102695

14. Nucleoside-Diphosphate Kinase (ATP:UDP), EC 2.7.4.6
   ATP + UDP ⇌ ADP + UTP  (cytosol)
   Genes: ndk

15. Ribonucleoside-Diphosphate Reductase (CDP), EC 1.17.4.1
   CDP + Reduced thioredoxin → dCDP + H2O + Oxidized thioredoxin  (cytosol)
   Genes: F604_RS0106285 or F604_RS0106280

16. Cytidylate Kinase (dCMP), EC 2.7.4.13, 2.7.4.14, 2.7.4.25
   ATP + dCMP ⇌ ADP + dCDP  (cytosol)
   Genes: cmk

17. Nucleoside-Diphosphate Kinase (ATP:dCDP), EC 2.7.4.6
   ATP + dCDP ⇌ ADP + dCTP  (cytosol)
   Genes: ndk

18. dCTP deaminase, EC 3.5.4.13
   dCTP + H2O + H+ → dUTP + Ammonium  (cytosol)
   Genes: dcd

19. Nucleoside-Diphosphate Kinase (ATP:dUDP), EC 2.7.4.6
   ATP + dUDP ⇌ ADP + dUTP  (cytosol)
   Genes: ndk

20. Deoxyuridine Kinase (ATP:Deoxyuridine), EC 2.7.1.145, 2.7.1.21
   ATP + Deoxyuridine → ADP + dUMP + H+  (cytosol)
   Genes: F604_RS0107525

21. Deoxyuridine Phosphorylase, EC 2.4.2.1, 2.4.2.2, 2.4.2.3, 2.4.2.4
   Deoxyuridine + phosphate ⇌ 2-Deoxy-D-ribose 1-phosphate + uracil  (cytosol)
   Genes: (F604_RS0111405 or F604_RS0102225) or F604_RS0107930

22. Guanylate Kinase (GMP:ATP), EC 2.7.4.8
   ATP + GMP ⇌ ADP + GDP  (cytosol)
   Genes: gmk

23. IMP Dehydrogenase, EC 1.1.1.205
   H2O + IMP + NAD+ → H+ + NADH + Xanthosine 5-phosphate  (cytosol)
   Genes: guaB

24. 5-Nucleotidase (XMP), EC 3.1.3.5
   H2O + Xanthosine 5-phosphate → phosphate + xanthosine  (cytosol)
   Genes: F604_RS0107055

25. Purine-Nucleoside Phosphorylase (Xanthosine), EC 2.4.2.-, 2.4.2.1
   phosphate + xanthosine ⇌ alpha-D-Ribose 1-phosphate + Xanthine  (cytosol)
   Genes: F604_RS0111405 or F604_RS0102225

26. Purine-Nucleoside Phosphorylase (Adenosine), EC 2.4.2.1
   Adenosine + phosphate ⇌ Adenine + alpha-D-Ribose 1-phosphate  (cytosol)
   Genes: F604_RS0102225 or F604_RS0111405

27. Nucleoside-Diphosphate Kinase (ATP:GDP), EC 2.7.4.6
   ATP + GDP ⇌ ADP + GTP  (cytosol)
   Genes: ndk

28. 5-Nucleotidase (AMP), EC 3.1.3.5
   AMP + H2O → Adenosine + phosphate  (cytosol)
   Genes: F604_RS0107055

29. 5-Nucleotidase (GMP), EC 3.1.3.5
   GMP + H2O → Guanosine + phosphate  (cytosol)
   Genes: F604_RS0107055

30. guanosine-3,5-bis(diphosphate) 3-diphosphatase, EC 3.1.7.2
   H2O + Guanosine 3,5-bis(diphosphate) → GDP + Diphosphate  (cytosol)
   Genes: F604_RS0103320

31. Ribonucleoside-Diphosphate Reductase (ADP), EC 1.17.4.1
   ADP + Reduced thioredoxin → dADP + H2O + Oxidized thioredoxin  (cytosol)
   Genes: F604_RS0106285 or F604_RS0106280

32. guanylate kinase (GMPdATP), EC 2.7.4.8
   dATP + GMP ⇌ dADP + GDP  (cytosol)
   Genes: gmk

33. Nucleoside-Diphosphate Kinase (ATP:dADP), EC 2.7.4.6
   ATP + dADP ⇌ ADP + dATP  (cytosol)
   Genes: ndk

34. ATP:AMP Phosphotransferase Ec:2.7.4.11
   ATP + dAMP(2-) ⇌ ADP + dADP  (cytosol)
   Genes: F604_RS0103745

35. Ribonucleoside-Diphosphate Reductase (GDP), EC 1.17.4.1
   GDP + Reduced thioredoxin → dGDP + H2O + Oxidized thioredoxin  (cytosol)
   Genes: F604_RS0106285 or F604_RS0106280

36. Deoxyguanylate Kinase (dGMP:ATP), EC 2.7.4.12, 2.7.4.13, 2.7.4.8
   ATP + dGMP ⇌ ADP + dGDP  (cytosol)
   Genes: gmk

37. Nucleoside-Diphosphate Kinase (ATP:dGDP), EC 2.7.4.6
   ATP + dGDP ⇌ ADP + dGTP  (cytosol)
   Genes: ndk

38. Ribonucleoside-Diphosphate Reductase (UDP), EC 1.17.4.1
   Reduced thioredoxin + UDP → dUDP + H2O + Oxidized thioredoxin  (cytosol)
   Genes: F604_RS0106285 or F604_RS0106280

39. Sulfate Adenylyltransferase, EC 2.7.7.4
   ATP + H+ + sulfate → 5-adenylyl sulfate(2-) + Diphosphate  (cytosol)
   Genes: sat

40. Thymidine Kinase (ATP:Thymidine), EC 2.7.1.145, 2.7.1.21
   ATP + Thymidine → ADP + dTMP + H+  (cytosol)
   Genes: F604_RS0107525

41. DTMP Kinase, EC 2.7.4.12, 2.7.4.13, 2.7.4.9
   ATP + dTMP → ADP + dTDP  (cytosol)
   Genes: tmk

42. Nucleoside-Diphosphate Kinase (ATP:dTDP), EC 2.7.4.6
   ATP + dTDP ⇌ ADP + dTTP  (cytosol)
   Genes: ndk

43. ITPcytidine 5-phosphotransferase, EC 2.7.4.14
   Cytidine + ITP(3-) → CMP + H+ + IDP(3-)  (cytosol)
   Genes: cmk

44. Nucleoside-Diphosphate Kinase (ATP:IDP), EC 2.7.4.6
   ATP + IDP(3-) ⇌ ADP + ITP(3-)  (cytosol)
   Genes: ndk

45. Deoxyadenosine Kinase, EC 2.7.1.145, 2.7.1.74, 2.7.1.76
   ATP + 2-deoxyadenosine → ADP + dAMP(2-) + H+  (cytosol)
   Genes: (F604_RS0107355 or F604_RS0107360) and (F604_RS0107360 or F604_RS0107355)

46. 5-Nucleotidase (dAMP), EC 3.1.3.5, 3.1.3.89
   dAMP(2-) + H2O → 2-deoxyadenosine + phosphate  (cytosol)
   Genes: F604_RS0107055

47. 5-Nucleotidase (dGMP), EC 3.1.3.5, 3.1.3.89
   dGMP + H2O → Deoxyguanosine + phosphate  (cytosol)
   Genes: F604_RS0107055

48. ATP:Deoxyguanosine 5-Phosphotransferase, EC 2.7.1.113
   ATP + Deoxyguanosine → ADP + dGMP + H+  (cytosol)
   Genes: (F604_RS0107355 or F604_RS0107360) and (F604_RS0107360 or F604_RS0107355)